868_or_mb1_mdr_rdr_dp_mb2_lib_bz_fix (JorgeAEP/JorgeEspejel_MasterThesis): Alternate Carbon and Nitrogen source, Amines and Polyamines Metabolism
Organism: an organism or community that the file does not name
20 reactions and 16 genes.
The model file names no subsystems; reactions are grouped by the subsystem or pathway that their identifiers have in BiGG, VMH, KEGG or MetaCyc, so a group may be only a fragment of its pathway.

1. Betaine-aldehyde dehydrogenase, EC 1.2.1.8
   Betaine aldehyde + H2O + Nicotinamide adenine dinucleotide phosphate => Glycine betaine + 2 H+ + Nicotinamide adenine dinucleotide phosphate - reduced  (cytosol)
   Genes: NCJNGA_03027

2. Glycine betaine demethylase
   Glycine betaine + H2O + O2 => N,N-Dimethylglycine + Formaldehyde + Hydrogen peroxide  (cytosol)

3. Dimethylglycine dehydrogenase
   N,N-Dimethylglycine + H2O + Nicotinamide adenine dinucleotide <=> Formaldehyde + H+ + Nicotinamide adenine dinucleotide - reduced + Sarcosine  (cytosol)
   Genes: NCJNGA_02293 and NCJNGA_04249

4. Sarcosine oxidase  tetrahydrofolate dependent
   O2 + Sarcosine + 5,6,7,8-Tetrahydrofolate => Glycine + Hydrogen peroxide + 5,10-Methylenetetrahydrofolate  (cytosol)
   Genes: NCJNGA_01520 and NCJNGA_03622

5. Carnitine 3 dehydrogenase
   L-Carnitine + Nicotinamide adenine dinucleotide => 3 dehydrocarnitine + H+ + Nicotinamide adenine dinucleotide - reduced  (cytosol)

6. 3 oxoacid CoA transferase  Succinyl CoA dehydrocarnitine
   3 dehydrocarnitine + Succinyl-CoA => 3 dehydrocarnitine coenzyme A + Succinate  (cytosol)
   Genes: NCJNGA_02481

7. Glycine betaine CoA C acetyltransferase
   Coenzyme A + 3 dehydrocarnitine coenzyme A <=> Acetyl-CoA + Glycine betaine coenzyme A  (cytosol)
   Genes: NCJNGA_02540 or NCJNGA_04403 or NCJNGA_04442

8. Glycine betaine CoA thioesterase
   Glycine betaine coenzyme A + H2O => Coenzyme A + Glycine betaine + H+  (cytosol)

9. Putrescine Transaminase  pyruvate
   Putrescine + Pyruvate => 4-Aminobutanal + L-Alanine  (cytosol)
   Genes: NCJNGA_01516

10. Gamma glutamyl delta amino valeric acid hydrolase
   Gamma glutamyl gamma delta Aminovalerate acid + H2O => 5-Aminopentanoate + L-Glutamate  (cytosol)
   Genes: NCJNGA_03534

11. Gamma glutamyl cadaverine synthase
   1,5-Diaminopentane + ATP + L-Glutamate => ADP + Gamma glutamyl cadaverine synthase + H+ + Phosphate  (cytosol)
   Genes: NCJNGA_03535

12. Gamma glutamyl cadaverine oxidase
   Gamma glutamyl cadaverine synthase + H2O + O2 => Gamma glutamyl delta Aminopentanal + Hydrogen peroxide + Ammonium  (cytosol)
   Genes: NCJNGA_01076 or NCJNGA_01510 or NCJNGA_02613

13. Gamma glutamyl delta aminovalerate dehydrogenase
   Gamma glutamyl delta Aminopentanal + H2O + Nicotinamide adenine dinucleotide <=> Gamma glutamyl gamma delta Aminovalerate acid + 2 H+ + Nicotinamide adenine dinucleotide - reduced  (cytosol)
   Genes: NCJNGA_03536

14. Gamma glutamyl diaminopropane synthase
   1 3 Diaminopropane + ATP + L-Glutamate => ADP + Gamma glutamyl diaminopropane + H+ + Phosphate  (cytosol)
   Genes: NCJNGA_03535

15. Gamma glutamyl diaminopropane oxidase
   Gamma glutamyl diaminopropane + H2O + O2 => Gamma glutamyl beta Aminopropion aldehyde + Hydrogen peroxide + Ammonium  (cytosol)
   Genes: NCJNGA_02613

16. Gamma glutamyl beta aminopropionate dehydrogenase
   Gamma glutamyl beta Aminopropion aldehyde + H2O + Nicotinamide adenine dinucleotide <=> Gamma glutamyl gamma beta Aminopropionate + 2 H+ + Nicotinamide adenine dinucleotide - reduced  (cytosol)
   Genes: NCJNGA_03536

17. Gamma glutamyl beta aminopropionic acid hydrolase
   Gamma glutamyl gamma beta Aminopropionate + H2O => Beta-Alanine + L-Glutamate  (cytosol)
   Genes: NCJNGA_03534

18. Gamma glutamyl spermidine synthase
   ATP + L-Glutamate + Spermidine => ADP + Gamma glutamyl spermidine + H+ + Phosphate  (cytosol)
   Genes: NCJNGA_03535

19. Gamma glutamyl spermidine oxidase
   Gamma glutamyl spermidine + H2O + O2 => 1 3 Diaminopropane + Gamma-glutamyl-gamma-butyraldehyde + Hydrogen peroxide  (cytosol)
   Genes: NCJNGA_01076 or NCJNGA_01510 or NCJNGA_02613

20. Gamma glutamyl gamma aminobutyric acid dehydrogenase
   Gamma-glutamyl-gamma-butyraldehyde + H2O + Nicotinamide adenine dinucleotide <=> Gamma-glutamyl-gamma aminobutyric acid + 2 H+ + Nicotinamide adenine dinucleotide - reduced  (cytosol)
   Genes: NCJNGA_03536